1759399.3 (emmamglass/Bacterial_Pathogens_GENRE_Database): Starch and sucrose metabolism
Organism: Streptococcus sp. A12
16 reactions and 23 genes.
The model file names no subsystems; reactions are grouped by the subsystem or pathway that their identifiers have in BiGG, VMH, KEGG or MetaCyc, so a group may be only a fragment of its pathway.
Identifiers like stra:ATM98_01115 are KEGG genes, often of other species, which seem to stand in for this genome's matching genes.

1. Adenosine Diphosphate Glucose Pyrophosphorylase, EC 2.7.7.27
   ATP + Glucose-1-phosphate => ADPglucose + PPi  (cytosol)
   Genes: stra:ATM98_01115 or stra:ATM98_01120

2. UDP-glucose:glycogen 4-alpha-D-glucosyltransferase, EC 2.4.1.11, 2.4.1.12, 2.4.1.168
   UDP => UDP-glucose  (cytosol)
   Genes: pgo:FSB84_11040 or amq:AMETH_1453 or say:TPY_1410

3. Cyclomaltodextrin dextrin-hydrolase (decyclizing), EC 3.2.1.54
   Cyclomaltodextrin + H2O <=> Maltodextrin  (cytosol)
   Genes: stra:ATM98_03095

4. D-Glucoside glucohydrolase, EC 3.2.1.21
   D-Glucoside + H2O <=> ROH + D-Glucose  (cytosol)
   Genes: now:GBF35_11770

5. Glycoside Hydrolase Family 77 Protein, Located In Cytosol, EC 2.4.1.25
   Maltose <=> D-Glucose + Amylose  (cytosol)
   Genes: stra:ATM98_06640

6. 1,4-alpha-D-Glucan:orthophosphate alpha-D-glucosyltransferase, EC 2.4.1.1
   Amylose + Glucose-1-phosphate <=> Starch + Phosphate  (cytosol)
   Genes: pfu:PF1108 or let:O77CONTIG1_04657 or srq:SR187_5610 or stra:ATM98_03235 or stra:ATM98_06670 or stra:ATM98_06635 or stra:ATM98_06640

7. Cellobiose Glucohydrolase, EC 3.2.1.21
   H2O + CELB <=> 2 beta-D-Glucose  (cytosol)
   Genes: now:GBF35_11770

8. Isomaltose 6-alpha-D-glucanohydrolase, EC 3.2.1.10
   Brachiose + H2O <=> beta-D-Glucose + ALPHA-D-GLUCOSE  (cytosol)
   Genes: stra:ATM98_05690 or cbe:Cbei_0735

9. R06088, EC 3.2.1.20, 3.2.1.26, 3.2.1.48
   H2O + Sucrose <=> ALPHA-D-GLUCOSE + FRUCTOSE  (cytosol)
   Genes: stra:ATM98_05110

10. Hexokinase, EC 2.7.1.1, 2.7.1.4
   FRUCTOSE + ATP <=> ADP + H+ + 6-O-phosphonato-beta-D-fructofuranose  (cytosol)
   Genes: stra:ATM98_05100

11. 1,4-alpha-D-glucan glucohydrolase, EC 3.2.1.21, 3.2.1.3
   H2O => beta-D-Glucose  (cytosol)
   Genes: now:GBF35_11770

12. Protein-N(pai)-phosphohistidine:sugar N(pai)-phosphotransferase, EC 2.7.1.69
   Maltose + Protein N-pros-phosphohistidine <=> maltose-6-phosphate + Protein histidine  (cytosol)
   Genes: stra:ATM98_04770

13. R06212, EC 2.7.1.69
   Sucrose + Protein N-pros-phosphohistidine <=> 6-Phosphosucrose + Protein histidine  (cytosol)
   Genes: stra:ATM98_05105

14. Beta-Fructofuranosidase, EC 3.2.1.26
   H2O + 6-Phosphosucrose <=> D-glucose-6-phosphate + D-Fructose  (cytosol)
   Genes: stra:ATM98_05110

15. D-xylose xylohydrolase, EC 3.2.1.37
   H2O => beta-D-Xylose  (cytosol)
   Genes: hol:HORIV_58920 or pmw:B2K_08645

16. UDP glucuronic epimerase, EC 5.1.3.6
   UDPglucuronate <=> UDPgalacturonate  (cytosol)
   Genes: deo:CAY53_10930